One subsystem of GCA_036503815.1 (dienerlab/2026_strain_course), a genome-scale metabolic model of an organism or community that the file does not name: 4 reactions and 1 gene.

- H2O + S-Adenosyl-homocysteine ⇌ Adenine + S-Ribosylhomocysteine in the cytosol. S-Adenosyl-L-homocysteine homocysteinylribohydrolase (EC 3.2.2.9), encoded by AP027764_1_3657.
- H2O + 5-Methylthioadenosine ⇌ Adenine + 5-Methylthio-D-ribose in the cytosol. Methylthioadenosine methylthioribohydrolase (EC 3.2.2.9), encoded by AP027764_1_3657.
- H2O + 5'-Deoxyadenosine ⇌ Adenine + 5'-deoxyribose in the cytosol. 5'-deoxyadenosine nuclosidase (EC 3.2.2.9), encoded by AP027764_1_3657.
- H2O + 5'-Deoxyadenosine ⇌ Adenine + 5-Deoxy-D-ribose in the cytosol. 5'-deoxyadenosine nuclosidase (EC 3.2.2.9), encoded by AP027764_1_3657.

Subsystem: S-methyl-5'-thioadenosine degradation IV